One subsystem of Path2Models BMID000000140409, a genome-scale metabolic model of Shewanella oneidensis (strain MR-1): 39 reactions and 72 genes.
The model assigns no subsystems; reactions are grouped by the KEGG pathway of their KEGG reaction, so a group may be only a fragment of its pathway. Arrows are two-way because the pipeline did not curate directions.

- D-fructofuranose 1,6-bisphosphate(4-) ⇌ D-glyceraldehyde 3-phosphate + glycerone phosphate in the intracellular. D-fructose-1,6-bisphosphate D-glyceraldehyde-3-phosphate-lyase (glycerone-phosphate-forming) (EC 4.1.2.13), encoded by SO_0933 or MetaCyc_GK2N_5486_MONOMER. KEGG R01068, R01070.
- H(+) + NADH(2-) + 3-phosphonato-D-glyceroyl phosphate(4-) ⇌ D-glyceraldehyde 3-phosphate + NAD(+) + phosphate in the intracellular. D-glyceraldehyde-3-phosphate:NAD+ oxidoreductase (phosphorylating) (EC 1.2.1.12, 1.2.1.13, 1.2.1.59), encoded by SO_0538 or SO_0931 or SO_2345 or SO_2347 or MetaCyc_GK2N_6767_MONOMER or MetaCyc_GK2N_5116_MONOMER or MetaCyc_GK2N_6769_MONOMER. KEGG R01061.
- glycerone phosphate ⇌ D-glyceraldehyde 3-phosphate in the intracellular. D-glyceraldehyde-3-phosphate aldose-ketose-isomerase (EC 5.3.1.1), encoded by SO_1200 or MetaCyc_GK2N_5739_MONOMER. KEGG R01015.
- H(+) + 3-phosphonato-D-glyceroyl phosphate(4-) + NADPH ⇌ NADP(+) + D-glyceraldehyde 3-phosphate + phosphate in the intracellular. D-glyceraldehyde-3-phosphate:NADP+ oxidoreductase (phosphorylating) (EC 1.2.1.13, 1.2.1.59), encoded by SO_0538 or SO_0931 or SO_2345 or SO_2347 or MetaCyc_GK2N_6767_MONOMER. KEGG R01063.
- H2O + NADP(+) + D-glyceraldehyde 3-phosphate ⇌ 2 H(+) + 3-phospho-D-glycerate + NADPH in the intracellular. D-glyceraldehyde 3-phosphate:NADP+ oxidoreductase (EC 1.2.1.9), encoded by MetaCyc_GK2N_6767_MONOMER. KEGG R01058.
- 3-phospho-D-glycerate ⇌ 2-phospho-D-glycerate in the intracellular. 2-Phospho-D-glycerate 2,3-phosphomutase (EC 5.4.2.1, 5.4.2.4), encoded by SO_0049 or SO_1031 or MetaCyc_GK2N_4650_MONOMER. KEGG R01518.
- H2O + phosphoenolpyruvate ⇌ 2-phospho-D-glycerate in the intracellular. 2-phospho-D-glycerate hydro-lyase (phosphoenolpyruvate-forming) (EC 4.2.1.11), encoded by SO_3440 or MetaCyc_GK2N_7833_MONOMER. KEGG R00658.
- 3-phosphonato-D-glyceroyl phosphate(4-) + ADP ⇌ 3-phospho-D-glycerate + ATP in the intracellular. ATP:3-phospho-D-glycerate 1-phosphotransferase (EC 2.7.2.3), encoded by SO_0932 or MetaCyc_GK2N_5485_MONOMER. KEGG R01512.
- 2 H(+) + 3-phospho-D-glycerate + 2 reduced ferredoxin ⇌ 2 oxidized ferredoxin + H2O + D-glyceraldehyde 3-phosphate in the intracellular. D-glyceraldehyde-3-phosphate:ferredoxin oxidoreductase (EC 1.2.7.5, 1.2.7.6), no gene assigned. KEGG R07159.
- H(+) + CO(2) + reduced ferredoxin + acetyl-CoA(4-) ⇌ CoA + oxidized ferredoxin + pyruvate in the intracellular. pyruvate:ferredoxin 2-oxidoreductase (CoA-acetylating) (EC 1.2.7.-, 1.2.7.1), encoded by SO_0424 or SO_0425 or SO_0426 or SO_2912. KEGG R01196.
- H(+) + H(+) + pyruvate + Thiamine diphosphate ⇌ CO(2) + 2-Hydroxyethyl-ThPP in the intracellular. pyruvate:thiamin diphosphate acetaldehydetransferase (decarboxylating) (EC 1.2.4.1, 2.2.1.6, 4.1.1.1), encoded by SO_0424 or SO_2278 or SO_2279 or SO_3262 or SO_4346 or SO_4347 or SO_0425 or SO_0426 or MetaCyc_GK2N_5012_MONOMER. KEGG R00014.
- H(+) + [Dihydrolipoyllysine-residue acetyltransferase] S-acetyldihydrolipoyllysine + Thiamine diphosphate ⇌ 2-Hydroxyethyl-ThPP + Enzyme N6-(lipoyl)lysine in the intracellular. R03270 (EC 1.2.4.1), encoded by SO_0424 or SO_0425 or SO_0426. KEGG R03270.
- H(+) + NADH(2-) + Enzyme N6-(lipoyl)lysine ⇌ dihydrolipoylprotein + NAD(+) in the intracellular. enzyme N6-(dihydrolipoyl)lysine:NAD+ oxidoreductase (EC 1.8.1.4), encoded by SO_0426 or SO_1930 or SO_1931 or SO_2339 or SO_2340 or SO_2341 or SO_0424 or SO_0425. KEGG R07618.
- dihydrolipoylprotein + acetyl-CoA(4-) ⇌ CoA + [Dihydrolipoyllysine-residue acetyltransferase] S-acetyldihydrolipoyllysine in the intracellular. acetyl-CoA:enzyme N6-(dihydrolipoyl)lysine S-acetyltransferase (EC 2.3.1.12), encoded by SO_0425 or SO_0424 or SO_0426. KEGG R02569.
- H2O + acetaldehyde + NAD(+) ⇌ 2 H(+) + NADH(2-) + acetate in the intracellular. Acetaldehyde:NAD+ oxidoreductase (EC 1.17.1.4, 1.2.1.18, 1.2.1.19, 1.2.1.21, 1.2.1.22, 1.2.1.24, 1.2.1.28, 1.2.1.3, 1.2.1.31, 1.2.1.32, 1.2.1.36, 1.2.1.39, 1.2.1.41, 1.2.1.46, 1.2.1.47, 1.2.1.48, 1.2.1.5, 1.2.1.69, 1.2.1.8, 1.5.1.12), encoded by SO_4480 or MetaCyc_GK2N_7884_MONOMER or MetaCyc_GK2N_8779_MONOMER. KEGG R00710.
- diphosphate(3-) + AMP + acetyl-CoA(4-) ⇌ CoA + acetate + ATP in the intracellular. Acetate:CoA ligase (AMP-forming) (EC 6.2.1.1), encoded by SO_2743 or MetaCyc_GK2N_7152_MONOMER. KEGG R00235.
- H2O + NADP(+) + acetaldehyde ⇌ 2 H(+) + acetate + NADPH in the intracellular. Acetaldehyde:NADP+ oxidoreductase (EC 1.2.1.3, 1.2.1.4, 1.2.1.5), encoded by SO_4480. KEGG R00711.
- CoA + acetate + ATP ⇌ acetyl-CoA(4-) + ADP + phosphate in the intracellular. Acetate:CoA ligase (ADP-forming) (EC 6.2.1.13), encoded by SO_2743 or MetaCyc_GK2N_7152_MONOMER. KEGG R00229.
- H(+) + NADH(2-) + acetaldehyde ⇌ ethanol + NAD(+) in the intracellular. ethanol:NAD+ oxidoreductase (EC 1.1.1.1, 1.1.1.6, 1.1.1.71, 1.1.1.78), encoded by SO_1490 or SO_2054 or SO_2136 or SO_A0161 or SO_A0164 or MetaCyc_GK2N_4989_MONOMER or MetaCyc_GK2N_5213_MONOMER or MetaCyc_GK2N_6008_MONOMER or MetaCyc_GK2N_6510_MONOMER or MetaCyc_GK2N_6588_MONOMER or MetaCyc_GK2N_6871_MONOMER or MetaCyc_GK2N_6892_MONOMER or MetaCyc_GK2N_8768_MONOMER. KEGG R00754.
- H(+) + NADPH + acetaldehyde ⇌ ethanol + NADP(+) in the intracellular. Ethanol:NADP+ oxidoreductase (EC 1.1.1.1, 1.1.1.184, 1.1.1.191, 1.1.1.2, 1.1.1.21, 1.1.1.215, 1.1.1.263, 1.1.1.265, 1.1.1.283, 1.1.1.71, 1.1.1.72, 1.1.1.79, 1.1.1.91), encoded by SO_1490 or SO_2054 or SO_2136 or SO_A0161 or SO_A0164. KEGG R00746.
- 2 H(+) + 2 ferrocytochrome c + acetaldehyde ⇌ 2 ferricytochrome c + ethanol in the intracellular. ethanol:cytochrome c oxidoreductase (EC 1.1.2.8), encoded by SO_1490 or SO_2054 or SO_2136 or SO_A0161 or SO_A0164. KEGG R05198.
- 2 H(+) + 2 a reduced cytochrome cL + acetaldehyde ⇌ ethanol + 2 Cytochrome cL in the intracellular. ethanol:cytochrome c oxidoreductase (EC 1.1.2.7), encoded by SO_1490 or SO_2054 or SO_2136 or SO_A0161 or SO_A0164. KEGG R09127.
- H(+) + NADH(2-) + pyruvate ⇌ (S)-lactate + NAD(+) in the intracellular. (S)-Lactate:NAD+ oxidoreductase (EC 1.1.1.27), encoded by MetaCyc_GK2N_5334_MONOMER. KEGG R00703.
- CO(2) + ADP + phosphoenolpyruvate ⇌ ATP + oxaloacetate in the intracellular. ATP:oxaloacetate carboxy-lyase (transphosphorylating;phosphoenolpyruvate-forming) (EC 4.1.1.49), encoded by SO_0162 or SO_0274 or MetaCyc_GK2N_4751_MONOMER. KEGG R00341.
- H(+) + oxaloacetate + GTP ⇌ CO(2) + GDP(2-) + phosphoenolpyruvate in the intracellular. GTP:oxaloacetate carboxy-lyase (adding GTP;phosphoenolpyruvate-forming) (EC 4.1.1.32), encoded by SO_0162 or SO_0274. KEGG R00431.
- H(+) + CO(2) + phosphoenolpyruvate + IDP ⇌ ITP(3-) + oxaloacetate in the intracellular. ITP:oxaloacetate carboxy-lyase (adding ITP; phosphoenolpyruvate-forming) (EC 4.1.1.32, 4.1.1.49), encoded by SO_0162 or SO_0274. KEGG R00726.
- pyruvate + ATP ⇌ H(+) + ADP + phosphoenolpyruvate in the intracellular. ATP:pyruvate 2-O-phosphotransferase (EC 2.7.1.40), encoded by SO_2491 or SO_2274 or SO_2644 or MetaCyc_GK2N_6906_MONOMER. KEGG R00200.
- H2O + D-fructofuranose 1,6-bisphosphate(4-) ⇌ beta-D-fructofuranose 6-phosphate(2-) + phosphate in the intracellular. D-Fructose-1,6-bisphosphate 1-phosphohydrolase (EC 3.1.3.11), encoded by SO_3991 or MetaCyc_GK2N_8326_MONOMER. KEGG R00762, R04780.
- beta-D-fructofuranose 6-phosphate(2-) ⇌ alpha-D-glucose 6-phosphate(2-) in the intracellular. alpha-D-Glucose 6-phosphate ketol-isomerase (EC 5.3.1.9), encoded by SO_3547. KEGG R02740.
- 2 H(+) + alpha-D-glucose 6-phosphate(2-) + Protein histidine ⇌ D-glucopyranose + Protein N(pi)-phospho-L-histidine in the intracellular. Protein-N(pai)-phosphohistidine:sugar N(pai)-phosphotransferase (EC 2.7.1.69), encoded by SO_1623 or SO_2236. KEGG R02738.
- 2 H(+) + arbutin 6-phosphate + Protein histidine ⇌ hydroquinone O-beta-D-glucopyranoside + Protein N(pi)-phospho-L-histidine in the intracellular. Protein-N(pai)-phosphohistidine:sugar N(pai)-phosphotransferase (EC 2.7.1.69), encoded by SO_2236. KEGG R05132.
- 2 H(+) + salicin-6-phosphate + Protein histidine ⇌ salicin + Protein N(pi)-phospho-L-histidine in the intracellular. Protein-N(pai)-phosphohistidine:sugar N(pai)-phosphotransferase (EC 2.7.1.69), encoded by SO_2236. KEGG R04394.
- alpha-D-glucose 6-phosphate(2-) ⇌ alpha-D-glucose 1-phosphate(2-) in the intracellular. alpha-D-Glucose 1-phosphate 1,6-phosphomutase (EC 5.4.2.10, 5.4.2.2, 5.4.2.5, 5.4.2.6, 5.4.2.8), encoded by SO_2336 or MetaCyc_GK2N_6229_MONOMER or MetaCyc_GK2N_6759_MONOMER. KEGG R00959.
- alpha-D-glucose 6-phosphate(2-) ⇌ beta-D-glucose 6-phosphate(2-) in the intracellular. alpha-D-Glucose 6-phosphate ketol-isomerase (EC 5.1.3.15, 5.3.1.9), encoded by SO_3547 or SO_2769. KEGG R02739.
- beta-D-fructofuranose 6-phosphate(2-) ⇌ beta-D-glucose 6-phosphate(2-) in the intracellular. D-glucose-6-phosphate aldose-ketose-isomerase (EC 5.3.1.9), encoded by SO_3547 or MetaCyc_GK2N_7930_MONOMER. KEGG R00771, R03321.
- H(+) + beta-D-glucose 6-phosphate(2-) + ADP ⇌ beta-D-glucose + ATP in the intracellular. ATP:beta-D-glucose 6-phosphotransferase (EC 2.7.1.1, 2.7.1.2), encoded by MetaCyc_GK2N_6150_MONOMER. KEGG R01600.
- beta-D-glucose ⇌ alpha-D-glucose in the intracellular. D-glucose 1-epimerase (EC 5.1.3.3), encoded by SO_0693 or MetaCyc_GK2N_5264_MONOMER. KEGG R01602.
- H(+) + D-fructofuranose 1,6-bisphosphate(4-) + ADP ⇌ ATP + beta-D-fructofuranose 6-phosphate(2-) in the intracellular. ATP:D-fructose-6-phosphate 1-phosphotransferase (EC 2.7.1.11), encoded by SO_3991. KEGG R00756, R04779.
- H(+) + AMP + D-fructofuranose 1,6-bisphosphate(4-) ⇌ ADP + beta-D-fructofuranose 6-phosphate(2-) in the intracellular. ADP:D-fructose-6-phosphate 1-phosphotransferase (EC 2.7.1.146), encoded by SO_3991. KEGG R05805, R09084.

Subsystem: Glycolysis / Gluconeogenesis